Pathway: Cyanoamino acid metabolism - Helicobacter pylori BM012A
KEGG pathway heb00460
Organism: Helicobacter pylori BM012A (Prokaryotes > Bacteria > Campylobacterota > Helicobacter)
Genes are placed on KEGG's reference pathway by orthology. The organism may not use every step.
Class: Metabolism > Metabolism of other amino acids

Reactions:
  Formamide => Ammonia. Formamide + H2O <=> Formate + Ammonia (R00524, EC 3.5.1.49). Catalysed by formamidase: U063_0366.
  L-Asparagine => L-Aspartate. L-Asparagine + H2O <=> L-Aspartate + Ammonia (R00485, EC 3.5.1.1). Catalysed by L-asparaginase: U063_1027.
  3-Cyano-L-alanine => gamma-Glutamyl-beta-cyanoalanine. 3-Cyano-L-alanine + L-Glutamate <=> gamma-Glutamyl-beta-cyanoalanine + H2O (R03970, EC 2.3.2.2). Catalysed by gamma-glutamyltranspeptidase / glutathione hydrolase: U063_1434.
  3-Aminopropiononitrile => gamma-Glutamyl-beta-aminopropiononitrile. 3-Aminopropiononitrile + L-Glutamate <=> gamma-Glutamyl-beta-aminopropiononitrile + H2O (R03971, EC 2.3.2.2). Catalysed by gamma-glutamyltranspeptidase / glutathione hydrolase: U063_1434.
  Glycine <=> L-Serine. 5,10-Methylenetetrahydrofolate + Glycine + H2O <=> Tetrahydrofolate + L-Serine (R00945, EC 2.1.2.1). Catalysed by glycine hydroxymethyltransferase: U063_0525.
